Vitamin B2 metabolism in Bacillus cereus VD184
Subsystem of AGORA2 Bacillus cereus VD184, a genome-scale metabolic model of Bacillus cereus VD184, version 2.01. It holds 13 reactions and 21 genes.

- D-ribulose 5-phosphate(2-) -> 3,4-dihydroxy-2-butanone 4-phosphate + Formate + proton in the cytosol. 3,4-Dihydroxy-2-butanone-4-phosphate synthase (EC 4.1.99.12), encoded by 1053242.3.4607_6.peg.
- 4-(1-D-Ribitylamino)-5-aminouracil + 3,4-dihydroxy-2-butanone 4-phosphate -> 6,7-Dimethyl-8-(1-D-ribityl)lumazine + 2 Water + hydrogenphosphate in the cytosol. riboflavin synthase (EC 2.5.1.9), encoded by 1053242.3.4608_8.peg.
- 2 6,7-Dimethyl-8-(1-D-ribityl)lumazine -> 4-(1-D-Ribitylamino)-5-aminouracil + Riboflavin in the cytosol. riboflavin synthase (EC 2.5.1.9), encoded by 1053242.3.4606_10.peg.
- ATP + Riboflavin -> ADP + FMN + proton in the cytosol. Riboflavin Kinase (EC 2.7.1.26), encoded by 1053242.3.4295_19_17.peg.
- ATP + FMN + proton -> Flavin adenine dinucleotide oxidized + Diphosphate in the cytosol. FMN Adenylyltransferase (EC 2.7.7.2), encoded by 1053242.3.4295_19_17.peg.
- 2,5-Diamino-6-(ribosylamino)-4-(3H)-pyrimidinone 5-phosphate + Water + proton -> 5-Amino-6-(5-phosphoribosylamino)uracil + Ammonium in the cytosol. diaminohydroxyphosphoribosylaminopryrimidine deaminase (25drapp) (EC 3.5.4.26), encoded by 1053242.3."3764_2_5.peg or 1053242.3.4605_2_5".peg.
- 5-Amino-6-(5-phosphoribosylamino)uracil + proton + Nicotinamide adenine dinucleotide phosphate - reduced -> 5-Amino-6-(5-phosphoribitylamino)uracil + Nicotinamide adenine dinucleotide phosphate in the cytosol. 5-amino-6-(5-phosphoribosylamino)uracil reductase (EC 1.1.1.193), encoded by 1053242.3."3764_2_5.peg or 1053242.3.4605_2_5".peg.
- 5-Amino-6-(5-phosphoribitylamino)uracil + Water -> 4-(1-D-Ribitylamino)-5-aminouracil + hydrogenphosphate in the cytosol. pyrimidine phosphatase (EC 3.1.3.-), encoded by 1053242.3.1468.peg.
- 4 Fe2+ + 4 proton + O2 -> 4 Fe3+ + 2 Water in the cytosol. Ferroxidase (EC 1.16.3.1), encoded by IKC_RS28000 or IKC_RS10395.
- GTP + 3 Water -> 2,5-Diamino-6-hydroxy-4-(5-phosphoribosylamino)-pyrimidine + Formate + 2 proton + Diphosphate in the cytosol. GTP cyclohydrolase II (EC 3.5.4.25), encoded by 1053242.3."3765.peg or 1053242.3.4607_6".peg.
- 2,5-Diamino-6-hydroxy-4-(5-phosphoribosylamino)-pyrimidine + Water + proton -> 5-Amino-6-(5-phosphoribosylamino)uracil + Ammonium in the cytosol. diaminohydroxyphosphoribosylaminopyrimidine deaminase (EC 3.5.4.26), encoded by (IKC_RS21775 or IKC_RS17645) and (IKC_RS21775 or IKC_RS17645).
- ATP + GTP -> AMP + Guanosine 3-diphosphate 5-triphosphate + proton in the cytosol. GTP diphosphokinase (EC 2.7.6.5), encoded by IKC_RS23560 or (IKC_RS06400 or IKC_RS23250 or WP_001081482.1 or WP_000456219.1 or WP_001262795.1).
- Water + NMN -> hydrogenphosphate + N-Ribosylnicotinamide in the cytosol. 5-Nucleotidase (dTMP) (EC 3.1.3.35, 3.1.3.5, 3.1.3.89), encoded by IKC_RS15800 or IKC_RS21730.